# Fatty acid metabolism - Conchiformibius kuhniae
KEGG pathway ckh01212
Organism: Conchiformibius kuhniae (Prokaryotes > Bacteria > Betaproteobacteria > Conchiformibius)
Projected from a reference pathway through KEGG orthologs, so not all of it need apply to this organism.
Class: Pathway map

## Fatty acid biosynthesis, elongation (module M00083, complete in this genome)
1. Acetyl-[acyl-carrier protein] + Malonyl-[acyl-carrier protein] => Acetoacetyl-[acp]. Acetyl-[acyl-carrier protein] + Malonyl-[acyl-carrier protein] <=> Acetoacetyl-[acp] + CO2 + Acyl-carrier protein (R04355, EC 2.3.1.41). Catalysed by 3-oxoacyl-[acyl-carrier-protein] synthase I: LVJ77_10880.
2. Acetoacetyl-[acp] => (3R)-3-Hydroxybutanoyl-[acyl-carrier protein]. (3R)-3-Hydroxybutanoyl-[acyl-carrier protein] + NADP+ <=> Acetoacetyl-[acp] + NADPH + H+ (R04533, EC 1.1.1.100). Catalysed by 3-oxoacyl-[acyl-carrier protein] reductase: fabG (LVJ77_04720), fabG (LVJ77_10865).
3. (3R)-3-Hydroxybutanoyl-[acyl-carrier protein] => But-2-enoyl-[acyl-carrier protein]. (3R)-3-Hydroxybutanoyl-[acyl-carrier protein] <=> But-2-enoyl-[acyl-carrier protein] + H2O (R04428, EC 4.2.1.59). Catalysed by 3-hydroxyacyl-[acyl-carrier-protein] dehydratase: fabZ (LVJ77_08445).
4. But-2-enoyl-[acyl-carrier protein] => Butyryl-[acp]. Butyryl-[acp] + NAD+ <=> But-2-enoyl-[acyl-carrier protein] + NADH + H+ (R04429, EC 1.3.1.9). Catalysed by enoyl-[acyl-carrier protein] reductase I: fabI (LVJ77_05160). Alternatively: Butyryl-[acp] + NADP+ <=> But-2-enoyl-[acyl-carrier protein] + NADPH + H+ (R04430, EC 1.3.1.10). Catalysed by enoyl-[acyl-carrier protein] reductase I: fabI.
5. Butyryl-[acp] + Malonyl-[acyl-carrier protein] => 3-Oxohexanoyl-[acp]. Butyryl-[acp] + Malonyl-[acyl-carrier protein] <=> 3-Oxohexanoyl-[acp] + CO2 + Acyl-carrier protein (R04952, EC 2.3.1.41). Catalysed by 3-oxoacyl-[acyl-carrier-protein] synthase I: LVJ77_10880.
6. 3-Oxohexanoyl-[acp] => (3R)-3-Hydroxyhexanoyl-[acyl-carrier protein]. (3R)-3-Hydroxyhexanoyl-[acyl-carrier protein] + NADP+ <=> 3-Oxohexanoyl-[acp] + NADPH + H+ (R04953, EC 1.1.1.100). Catalysed by 3-oxoacyl-[acyl-carrier protein] reductase: fabG.
7. (3R)-3-Hydroxyhexanoyl-[acyl-carrier protein] => trans-Hex-2-enoyl-[acp]. (3R)-3-Hydroxyhexanoyl-[acyl-carrier protein] <=> trans-Hex-2-enoyl-[acp] + H2O (R04954, EC 4.2.1.59). Catalysed by 3-hydroxyacyl-[acyl-carrier-protein] dehydratase: fabZ.
8. trans-Hex-2-enoyl-[acp] => Hexanoyl-[acp]. Hexanoyl-[acp] + NAD+ <=> trans-Hex-2-enoyl-[acp] + NADH + H+ (R04955, EC 1.3.1.9). Catalysed by enoyl-[acyl-carrier protein] reductase I: fabI. Alternatively: Hexanoyl-[acp] + NADP+ <=> trans-Hex-2-enoyl-[acp] + NADPH + H+ (R04956, EC 1.3.1.10). Catalysed by enoyl-[acyl-carrier protein] reductase I: fabI.
9. Hexanoyl-[acp] + Malonyl-[acyl-carrier protein] => 3-Oxooctanoyl-[acp]. Hexanoyl-[acp] + Malonyl-[acyl-carrier protein] <=> 3-Oxooctanoyl-[acp] + CO2 + Acyl-carrier protein (R04957, EC 2.3.1.41). Catalysed by 3-oxoacyl-[acyl-carrier-protein] synthase I: LVJ77_10880.
10. 3-Oxooctanoyl-[acp] => (3R)-3-Hydroxyoctanoyl-[acyl-carrier protein]. (3R)-3-Hydroxyoctanoyl-[acyl-carrier protein] + NADP+ <=> 3-Oxooctanoyl-[acp] + NADPH + H+ (R04536, EC 1.1.1.100). Catalysed by 3-oxoacyl-[acyl-carrier protein] reductase: fabG.
11. (3R)-3-Hydroxyoctanoyl-[acyl-carrier protein] => trans-Oct-2-enoyl-[acp]. (3R)-3-Hydroxyoctanoyl-[acyl-carrier protein] <=> trans-Oct-2-enoyl-[acp] + H2O (R04537, EC 4.2.1.59). Catalysed by 3-hydroxyacyl-[acyl-carrier-protein] dehydratase: fabZ.
12. trans-Oct-2-enoyl-[acp] => Octanoyl-[acp]. Octanoyl-[acp] + NAD+ <=> trans-Oct-2-enoyl-[acp] + NADH + H+ (R04958, EC 1.3.1.9). Catalysed by enoyl-[acyl-carrier protein] reductase I: fabI. Alternatively: Octanoyl-[acp] + NADP+ <=> trans-Oct-2-enoyl-[acp] + NADPH + H+ (R04959, EC 1.3.1.10). Catalysed by enoyl-[acyl-carrier protein] reductase I: fabI.
13. Octanoyl-[acp] + Malonyl-[acyl-carrier protein] => 3-Oxodecanoyl-[acp]. Octanoyl-[acp] + Malonyl-[acyl-carrier protein] <=> 3-Oxodecanoyl-[acp] + CO2 + Acyl-carrier protein (R04960, EC 2.3.1.41). Catalysed by 3-oxoacyl-[acyl-carrier-protein] synthase I: LVJ77_10880.
14. 3-Oxodecanoyl-[acp] => (3R)-3-Hydroxydecanoyl-[acyl-carrier protein]. (3R)-3-Hydroxydecanoyl-[acyl-carrier protein] + NADP+ <=> 3-Oxodecanoyl-[acp] + NADPH (R04534, EC 1.1.1.100). Catalysed by 3-oxoacyl-[acyl-carrier protein] reductase: fabG.
15. (3R)-3-Hydroxydecanoyl-[acyl-carrier protein] => trans-Dec-2-enoyl-[acp]. (3R)-3-Hydroxydecanoyl-[acyl-carrier protein] <=> trans-Dec-2-enoyl-[acp] + H2O (R04535, EC 4.2.1.59). Catalysed by 3-hydroxyacyl-[acyl-carrier-protein] dehydratase: fabZ.
16. trans-Dec-2-enoyl-[acp] => Decanoyl-[acp]. Decanoyl-[acp] + NAD+ <=> trans-Dec-2-enoyl-[acp] + NADH + H+ (R04961, EC 1.3.1.9). Catalysed by enoyl-[acyl-carrier protein] reductase I: fabI. Alternatively: Decanoyl-[acp] + NADP+ <=> trans-Dec-2-enoyl-[acp] + NADPH + H+ (R04962, EC 1.3.1.10). Catalysed by enoyl-[acyl-carrier protein] reductase I: fabI.
17. Decanoyl-[acp] + Malonyl-[acyl-carrier protein] => 3-Oxododecanoyl-[acp]. Decanoyl-[acp] + Malonyl-[acyl-carrier protein] <=> 3-Oxododecanoyl-[acp] + CO2 + Acyl-carrier protein (R04963, EC 2.3.1.41). Catalysed by 3-oxoacyl-[acyl-carrier-protein] synthase I: LVJ77_10880.
18. 3-Oxododecanoyl-[acp] => (3R)-3-Hydroxydodecanoyl-[acyl-carrier protein]. (3R)-3-Hydroxydodecanoyl-[acyl-carrier protein] + NADP+ <=> 3-Oxododecanoyl-[acp] + NADPH + H+ (R04964, EC 1.1.1.100). Catalysed by 3-oxoacyl-[acyl-carrier protein] reductase: fabG.
19. (3R)-3-Hydroxydodecanoyl-[acyl-carrier protein] => trans-Dodec-2-enoyl-[acp]. (3R)-3-Hydroxydodecanoyl-[acyl-carrier protein] <=> trans-Dodec-2-enoyl-[acp] + H2O (R04965, EC 4.2.1.59). Catalysed by 3-hydroxyacyl-[acyl-carrier-protein] dehydratase: fabZ.
20. trans-Dodec-2-enoyl-[acp] => Dodecanoyl-[acyl-carrier protein]. Dodecanoyl-[acyl-carrier protein] + NAD+ <=> trans-Dodec-2-enoyl-[acp] + NADH + H+ (R04724, EC 1.3.1.9). Catalysed by enoyl-[acyl-carrier protein] reductase I: fabI. Alternatively: Dodecanoyl-[acyl-carrier protein] + NADP+ <=> trans-Dodec-2-enoyl-[acp] + NADPH + H+ (R04725, EC 1.3.1.10). Catalysed by enoyl-[acyl-carrier protein] reductase I: fabI.
21. Dodecanoyl-[acyl-carrier protein] + Malonyl-[acyl-carrier protein] => 3-Oxotetradecanoyl-[acp]. Dodecanoyl-[acyl-carrier protein] + Malonyl-[acyl-carrier protein] <=> 3-Oxotetradecanoyl-[acp] + CO2 + Acyl-carrier protein (R04726, EC 2.3.1.41). Catalysed by 3-oxoacyl-[acyl-carrier-protein] synthase I: LVJ77_10880.
22. 3-Oxotetradecanoyl-[acp] => (3R)-3-Hydroxytetradecanoyl-[acyl-carrier protein]. (3R)-3-Hydroxytetradecanoyl-[acyl-carrier protein] + NADP+ <=> 3-Oxotetradecanoyl-[acp] + NADPH + H+ (R04566, EC 1.1.1.100). Catalysed by 3-oxoacyl-[acyl-carrier protein] reductase: fabG.
23. (3R)-3-Hydroxytetradecanoyl-[acyl-carrier protein] => trans-Tetradec-2-enoyl-[acp]. (3R)-3-Hydroxytetradecanoyl-[acyl-carrier protein] <=> trans-Tetradec-2-enoyl-[acp] + H2O (R04568, EC 4.2.1.59). Catalysed by 3-hydroxyacyl-[acyl-carrier-protein] dehydratase: fabZ.
24. trans-Tetradec-2-enoyl-[acp] => Tetradecanoyl-[acp]. Tetradecanoyl-[acp] + NAD+ <=> trans-Tetradec-2-enoyl-[acp] + NADH + H+ (R04966, EC 1.3.1.9). Catalysed by enoyl-[acyl-carrier protein] reductase I: fabI. Alternatively: Tetradecanoyl-[acp] + NADP+ <=> trans-Tetradec-2-enoyl-[acp] + NADPH + H+ (R04967, EC 1.3.1.10). Catalysed by enoyl-[acyl-carrier protein] reductase I: fabI.
25. Tetradecanoyl-[acp] + Malonyl-[acyl-carrier protein] => 3-Oxohexadecanoyl-[acp]. Tetradecanoyl-[acp] + Malonyl-[acyl-carrier protein] <=> 3-Oxohexadecanoyl-[acp] + CO2 + Acyl-carrier protein (R04968, EC 2.3.1.41). Catalysed by 3-oxoacyl-[acyl-carrier-protein] synthase I: LVJ77_10880.
26. 3-Oxohexadecanoyl-[acp] => (3R)-3-Hydroxypalmitoyl-[acyl-carrier protein]. (3R)-3-Hydroxypalmitoyl-[acyl-carrier protein] + NADP+ <=> 3-Oxohexadecanoyl-[acp] + NADPH + H+ (R04543, EC 1.1.1.100). Catalysed by 3-oxoacyl-[acyl-carrier protein] reductase: fabG.
27. (3R)-3-Hydroxypalmitoyl-[acyl-carrier protein] => trans-Hexadec-2-enoyl-[acp]. (3R)-3-Hydroxypalmitoyl-[acyl-carrier protein] <=> trans-Hexadec-2-enoyl-[acp] + H2O (R04544, EC 4.2.1.59). Catalysed by 3-hydroxyacyl-[acyl-carrier-protein] dehydratase: fabZ.
28. trans-Hexadec-2-enoyl-[acp] => Hexadecanoyl-[acp]. Hexadecanoyl-[acp] + NAD+ <=> trans-Hexadec-2-enoyl-[acp] + NADH + H+ (R04969, EC 1.3.1.9). Catalysed by enoyl-[acyl-carrier protein] reductase I: fabI. Alternatively: Hexadecanoyl-[acp] + NADP+ <=> trans-Hexadec-2-enoyl-[acp] + NADPH + H+ (R04970, EC 1.3.1.10). Catalysed by enoyl-[acyl-carrier protein] reductase I: fabI.

## Fatty acid biosynthesis, initiation (module M00082, partly present)
1. Acetyl-CoA => Malonyl-CoA. ATP + Acetyl-CoA + HCO3- <=> ADP + Orthophosphate + Malonyl-CoA (R00742, EC 6.4.1.2). Catalysed by acetyl-CoA carboxylase, biotin carboxylase subunit: accC (LVJ77_03565); acetyl-CoA carboxylase carboxyl transferase subunit beta: accD (LVJ77_03675); acetyl-CoA carboxylase biotin carboxyl carrier protein: accB (LVJ77_03585).
2. Malonyl-CoA => Malonyl-[acyl-carrier protein]. Malonyl-CoA + Acyl-carrier protein <=> CoA + Malonyl-[acyl-carrier protein] (R01626, EC 2.3.1.39). Catalysed by [acyl-carrier-protein] S-malonyltransferase: fabD (LVJ77_04715).
3. From the substrate of step 1: Acetyl-CoA => Acetyl-[acyl-carrier protein]. Reaction R01624. No gene is listed for this step.
4. Acetyl-[acyl-carrier protein] + Malonyl-[acyl-carrier protein] => Acetoacetyl-[acp]. Reaction R04355 (LVJ77_10880), as in step 1 of module M00083.
  Alternative to steps 3-4: Acetyl-CoA + Malonyl-[acyl-carrier protein] => Acetoacetyl-[acp]. Acetyl-CoA + Malonyl-[acyl-carrier protein] <=> Acetoacetyl-[acp] + CoA + CO2 (R10707, EC 2.3.1.180). Catalysed by 3-oxoacyl-[acyl-carrier-protein] synthase III: LVJ77_05060.

## Further reactions
  3-Oxohexanoyl-CoA <=> Butanoyl-CoA + Acetyl-CoA. Acetyl-CoA + Butanoyl-CoA <=> CoA + 3-Oxohexanoyl-CoA (R01177, EC 2.3.1.9). Catalysed by acetyl-CoA C-acetyltransferase: LVJ77_02075.
  Acetoacetyl-CoA <=> Acetyl-CoA. 2 Acetyl-CoA <=> CoA + Acetoacetyl-CoA (R00238, EC 2.3.1.9). Catalysed by acetyl-CoA C-acetyltransferase: LVJ77_02075.
  Hexadecanoic acid => Palmitoyl-CoA. ATP + Hexadecanoic acid + CoA <=> AMP + Palmitoyl-CoA + Diphosphate (R01280, EC 6.2.1.3). Catalysed by long-chain-fatty-acid---CoA ligase: LVJ77_02230.
  Hexadecanoyl-[acp] => 3-Oxostearoyl-[acp]. Hexadecanoyl-[acp] + Malonyl-[acyl-carrier protein] <=> 3-Oxostearoyl-[acp] + Acyl-carrier protein + CO2 (R07762, EC 2.3.1.41). Catalysed by 3-oxoacyl-[acyl-carrier-protein] synthase I: LVJ77_10880.
  3-Oxostearoyl-[acp] => (3R)-3-Hydroxyoctadecanoyl-[acyl-carrier protein]. 3-Oxostearoyl-[acp] + NADPH + H+ <=> (3R)-3-Hydroxyoctadecanoyl-[acyl-carrier protein] + NADP+ (R07763, EC 1.1.1.100). Catalysed by 3-oxoacyl-[acyl-carrier protein] reductase: fabG.
  (3R)-3-Hydroxyoctadecanoyl-[acyl-carrier protein] => (2E)-Octadecenoyl-[acp]. (3R)-3-Hydroxyoctadecanoyl-[acyl-carrier protein] <=> (2E)-Octadecenoyl-[acp] + H2O (R07764, EC 2.3.1.-, 4.2.1.-). Catalysed by 3-hydroxyacyl-[acyl-carrier-protein] dehydratase: fabZ.
  (2E)-Octadecenoyl-[acp] => Octadecanoyl-[acyl-carrier protein]. (2E)-Octadecenoyl-[acp] + NADH + H+ <=> Octadecanoyl-[acyl-carrier protein] + NAD+ (R07765, EC 1.3.1.9). Catalysed by enoyl-[acyl-carrier protein] reductase I: fabI.

## Modules complete in this genome
  beta-Oxidation, acyl-CoA synthesis (M00086)
  Fatty acid biosynthesis, elongation (M00083)
